Histidine metabolism in Limosilactobacillus fermentum
Subsystem of Lactobacillus fermentum strain MTCC 25067 (Tjmoutinho/Lactobacillus), a genome-scale metabolic model of Limosilactobacillus fermentum. It holds 9 reactions and 11 genes.
The model file names no subsystems; reactions are grouped by the subsystem or pathway that their identifiers have in BiGG, VMH, KEGG or MetaCyc, so a group may be only a fragment of its pathway.

- 2-Oxoglutarate + L-histidinol-phosphate <=> L-Glutamate + imidazole acetol-phosphate in the cytosol. 5-Amino-2-oxopentanoate:2-oxoglutarate aminotransferase (EC 2.6.1.9), encoded by 1613_._155_._peg_._793.
- L-Glutamate + Formamide => H2O + N-Formimino-L-glutamate in the cytosol. N-Formimino-L-glutamate formiminohydrolase (EC 3.5.3.8), encoded by 1613_._155_._peg_._162.
- L-Glutamate + 5-Formiminotetrahydrofolate <=> Tetrahydrofolate + N-Formimino-L-glutamate in the cytosol. 5-Formiminotetrahydrofolate:L-glutamate N-formiminotransferase (EC 2.1.2.5), encoded by 1613_._155_._peg_._1331.
- H2O + Anserine <=> beta-Alanine + 1-Methylhistidine in the cytosol. beta-Alanyl-N(pai)-methyl-L-histidine hydrolase (EC 3.4.13.20, 3.4.13.5), encoded by 1613_._155_._peg_._586.
- H2O + N-Formyl-L-aspartate <=> L-Aspartate + Formate in the cytosol. N-Formyl-L-aspartate amidohydrolase (EC 3.5.1.15, 3.5.1.8), encoded by 1613_._155_._peg_._1311 or 1613_._155_._peg_._1502.
- L-Glutamine + phosphoribulosylformimino-AICAR-phosphate => L-Glutamate + 2 H+ + D-erythro-imidazol-glycerol-phosphate + AICAR in the cytosol. Imidazole-glycerol-3-phosphate synthase (EC 2.4.2.-, 4.1.3.-, 4.3.2.10), encoded by 1613_._155_._peg_._789 or 1613_._155_._peg_._790.
- D-erythro-imidazol-glycerol-phosphate => H2O + imidazole acetol-phosphate in the cytosol. D-erythro-1-(Imidazol-4-yl)glycerol 3-phosphate hydro-lyase (EC 4.2.1.19), encoded by 1613_._155_._peg_._1042.
- H2O + Phosphoribosyl-ATP => PPi + 2 H+ + Phosphoribosyl-AMP in the cytosol. Phosphoribosyl-ATP pyrophosphohydrolase (EC 3.6.1.31), encoded by 1613_._155_._peg_._791 and 1613_._155_._peg_._792.
- H2O + Phosphoribosyl-AMP <=> phosphoribosylformiminoaicar-phosphate in the cytosol. 1-(5-phospho-D-ribosyl)-AMP 1,6-hydrolase (EC 3.5.4.19), encoded by 1613_._155_._peg_._791 and 1613_._155_._peg_._792.

Genes: 1613_._155_._peg_._793, 1613_._155_._peg_._791, 1613_._155_._peg_._792, 1613_._155_._peg_._586, 1613_._155_._peg_._1311, 1613_._155_._peg_._1502, 1613_._155_._peg_._789, 1613_._155_._peg_._790, 1613_._155_._peg_._162, 1613_._155_._peg_._1042, 1613_._155_._peg_._1331